The Consensus Genome-Scale Metabolic Model of Yeast (hongzhonglu/digital_cell_course): Nicotinate and nicotinamide metabolism
Organism: Saccharomyces cerevisiae S288C
6 reactions and 12 genes.

1. NAD nucleosidase nuclear (r_0767), EC 3.5.1.-
   H2O + NAD → ADP-ribose + H+ + nicotinamide  (nucleus)
   Genes: SIR2 or HST4 or HST1 or HST3 or HST2
   Evidence: PMID 17482543

2. NADH kinase (r_0771), EC 2.7.1.23, 2.7.1.86
   ATP + NADH → ADP + H+ + NADPH  (cytoplasm)
   Genes: YEF1 or UTR1
   Evidence: PMID 15978040

3. nicotinamidase (r_0781), EC 3.5.1.19
   H2O + nicotinamide → ammonium + nicotinate  (cytoplasm)
   Genes: PNC1

4. nicotinate-nucleotide diphosphorylase (carboxylating) (r_0786), EC 2.4.2.19
   2 H+ + PRPP + quinolinate → CO2 + diphosphate + nicotinic acid D-ribonucleotide  (cytoplasm)
   Genes: BNA6

5. nicotinate-nucleotide adenylyltransferase (r_0785), EC 2.7.7.1, 2.7.7.18
   ATP + H+ + nicotinic acid D-ribonucleotide → deamido-NAD(+) + diphosphate  (cytoplasm)
   Genes: NMA2 or NMA1
   Evidence: PMID 15078171

6. NAD synthase (r_0768), EC 6.3.5.1
   ATP + deamido-NAD(+) + H2O + L-glutamine → AMP + diphosphate + H+ + L-glutamate + NAD  (cytoplasm)
   Genes: QNS1
   Evidence: PMID 12771147